Transport, extracellular in Enterococcus faecalis TR161 (part 2 of 2)
Subsystem of AGORA2 Enterococcus faecalis TR161, a genome-scale metabolic model of Enterococcus faecalis TR161, version 2.01. It holds 173 reactions and 181 genes.

81. Glycyl-L-phenylalanine transport via ABC system
   ATP [cytosol] + Glycylphenylalanine [extracellular space] + H2O [cytosol] -> ADP [cytosol] + Glycylphenylalanine [cytosol] + H+ [cytosol] + phosphate [cytosol]
   Genes: (WQ5_RS17075 or WQ5_RS06795) or (WQ5_RS17065 or WQ5_RS06785) or (WQ5_RS06790 or WQ5_RS17080) or (WQ5_RS09805 or WQ5_RS16945 or WQ5_RS11115 or WQ5_RS18330 or WQ5_RS07595 or WQ5_RS06310 or WQ5_RS06770 or WQ5_RS15295 or WQ5_RS05270 or WQ5_RS17395 or WQ5_RS04465 or WQ5_RS05275 or WQ5_RS17060 or WQ5_RS16750)

82. Glycyl-L-proline transport via ABC system
   ATP [cytosol] + Glycylproline [extracellular space] + H2O [cytosol] -> ADP [cytosol] + Glycylproline [cytosol] + H+ [cytosol] + phosphate [cytosol]
   Genes: (WQ5_RS06795 or WQ5_RS17075) or (WQ5_RS17065 or WQ5_RS06785) or (WQ5_RS06790 or WQ5_RS17080) or (WQ5_RS05275 or WQ5_RS17395 or WQ5_RS04465 or WQ5_RS16750 or WQ5_RS17060 or WQ5_RS18330 or WQ5_RS07595 or WQ5_RS16945 or WQ5_RS09805 or WQ5_RS11115 or WQ5_RS06770 or WQ5_RS05270 or WQ5_RS15295 or WQ5_RS06310)

83. Glycyl-L-tyrosine transport via ABC system
   ATP [cytosol] + Glycyl-L-tyrosine [extracellular space] + H2O [cytosol] -> ADP [cytosol] + Glycyl-L-tyrosine [cytosol] + H+ [cytosol] + phosphate [cytosol]
   Genes: (WQ5_RS06795 or WQ5_RS17075) or (WQ5_RS06785 or WQ5_RS17065) or (WQ5_RS17080 or WQ5_RS06790) or (WQ5_RS16750 or WQ5_RS17060 or WQ5_RS05275 or WQ5_RS17395 or WQ5_RS04465 or WQ5_RS06770 or WQ5_RS15295 or WQ5_RS05270 or WQ5_RS06310 or WQ5_RS18330 or WQ5_RS07595 or WQ5_RS16945 or WQ5_RS11115 or WQ5_RS09805)

84. Glycine Reversible Transport via Proton Symport
   Glycine [extracellular space] + H+ [extracellular space] <-> Glycine [cytosol] + H+ [cytosol]
   Genes: 1169314.3.1088_7.peg

85. guanine transport in via proton symport
   Guanine [extracellular space] + H+ [extracellular space] -> Guanine [cytosol] + H+ [cytosol]

86. H2O Transport via Diffusion
   H2O [extracellular space] <-> H2O [cytosol]

87. Heme transport via ABC system, EC 3.6.3.41
   ATP [cytosol] + H2O [cytosol] + Protoheme [extracellular space] -> ADP [cytosol] + H+ [cytosol] + Protoheme [cytosol] + phosphate [cytosol]

88. Mercury (Hg+2) ABC transporter
   ATP [cytosol] + H2O [cytosol] + Hg2+ [cytosol] -> ADP [cytosol] + H+ [cytosol] + Hg2+ [extracellular space] + phosphate [cytosol]
   Genes: WQ5_RS06080 or WQ5_RS09240 or WQ5_RS14835

89. L-histidine reversible transport via proton symport
   H+ [extracellular space] + L-histidine [extracellular space] <-> H+ [cytosol] + L-histidine [cytosol]

90. Hydroxymethylpyrimidine transport via ABC
   4-Amino-5-hydroxymethyl-2-methylpyrimidine [extracellular space] + ATP [cytosol] + H2O [cytosol] -> 4-Amino-5-hydroxymethyl-2-methylpyrimidine [cytosol] + ADP [cytosol] + H+ [cytosol] + phosphate [cytosol]
   Genes: 1169314.3.1911.peg

91. Hypoxanthine Transport
   Hypoxanthine [extracellular space] <-> Hypoxanthine [cytosol]
   Genes: WQ5_RS07430 or WQ5_RS16340

92. L-isoleucine reversible transport via proton symport
   H+ [extracellular space] + L-isoleucine [extracellular space] <-> H+ [cytosol] + L-isoleucine [cytosol]
   Genes: WQ5_RS19090

93. Lactulose transport via proton symport
   H+ [extracellular space] + Lactulose [extracellular space] <-> H+ [cytosol] + Lactulose [cytosol]

94. lactose transport via ABC system (import)
   ATP [cytosol] + H2O [cytosol] + Lactose [extracellular space] -> ADP [cytosol] + H+ [cytosol] + Lactose [cytosol] + phosphate [cytosol]

95. L-leucine reversible transport via proton symport
   H+ [extracellular space] + L-leucine [extracellular space] <-> H+ [cytosol] + L-leucine [cytosol]
   Genes: WQ5_RS19090

96. L-lysine reversible transport via proton symport
   H+ [extracellular space] + L-lysine [extracellular space] <-> H+ [cytosol] + L-lysine [cytosol]
   Genes: 1169314.3.272_25.peg

97. L-Lactate Reversible Transport via Proton Symport
   H+ [extracellular space] + L-lactate [extracellular space] <-> H+ [cytosol] + L-lactate [cytosol]

98. maltohexaose transport via ABC system
   ATP [cytosol] + H2O [cytosol] + Maltohexaose [extracellular space] -> ADP [cytosol] + H+ [cytosol] + Maltohexaose [cytosol] + phosphate [cytosol]
   Genes: WQ5_RS08970 or WQ5_RS08965 or WQ5_RS08975

99. Maltotriose transport via ABC system, EC 3.6.3
   ATP [cytosol] + H2O [cytosol] + maltotriose [extracellular space] -> ADP [cytosol] + H+ [cytosol] + maltotriose [cytosol] + phosphate [cytosol]
   Genes: WQ5_RS08970 and unknown gene and WQ5_RS08965 and WQ5_RS08975

100. maltose transport via ABC system, EC 3.6.3.19
   ATP [cytosol] + H2O [cytosol] + Maltose [extracellular space] -> ADP [cytosol] + H+ [cytosol] + Maltose [cytosol] + phosphate [cytosol]
   Genes: (WQ5_RS13195 and WQ5_RS13190 and WQ5_RS13200) or WQ5_RS06925 or (WQ5_RS08970 and WQ5_RS08965 and WQ5_RS08975)

101. maltose transport via PEP:Pyr PTS
   Maltose [extracellular space] + Phosphoenolpyruvate [cytosol] -> Maltose 6-phosphate [cytosol] + Pyruvate [cytosol]
   Genes: (WQ5_RS04300 or WQ5_RS07020) and WQ5_RS05855 and (WQ5_RS04300 or WQ5_RS07020) and unknown gene

102. L-malate reversible transport via proton symport
   H+ [extracellular space] + L-malate [extracellular space] <-> H+ [cytosol] + L-malate [cytosol]

103. mannose transport via ABC transporter
   ATP [cytosol] + H2O [cytosol] + D-Mannose [extracellular space] -> ADP [cytosol] + H+ [cytosol] + D-Mannose [cytosol] + phosphate [cytosol]

104. D-mannose transport via PEP:Pyr PTS
   D-Mannose [extracellular space] + Phosphoenolpyruvate [cytosol] -> D-Mannose 6-phosphate [cytosol] + Pyruvate [cytosol]
   Genes: (WQ5_RS17755 or WQ5_RS16695 or WQ5_RS04275 or WQ5_RS11860) or ((WQ5_RS17750 or WQ5_RS04270 or WQ5_RS16700 or WQ5_RS11865) and WQ5_RS05855 and (WQ5_RS04260 or WQ5_RS11870 or WQ5_RS20200 or WQ5_RS04265 or WQ5_RS16705 or WQ5_RS20555) and unknown gene and (WQ5_RS04265 or WQ5_RS16715 or WQ5_RS11875))

105. L-methionyl-L-alanine transport via ABC system
   ATP [cytosol] + H2O [cytosol] + L-methionyl-L-alanine [extracellular space] -> ADP [cytosol] + H+ [cytosol] + L-methionyl-L-alanine [cytosol] + phosphate [cytosol]
   Genes: (WQ5_RS06795 or WQ5_RS17075) or (WQ5_RS06785 or WQ5_RS17065) or (WQ5_RS17080 or WQ5_RS06790) or (WQ5_RS07595 or WQ5_RS18330 or WQ5_RS09805 or WQ5_RS16945 or WQ5_RS11115 or WQ5_RS05270 or WQ5_RS15295 or WQ5_RS06770 or WQ5_RS06310 or WQ5_RS05275 or WQ5_RS04465 or WQ5_RS17395 or WQ5_RS16750 or WQ5_RS17060)

106. D-methionine transport via ABC system
   ATP [cytosol] + H2O [cytosol] + D-Methionine [extracellular space] -> ADP [cytosol] + H+ [cytosol] + D-Methionine [cytosol] + phosphate [cytosol]
   Genes: (WQ5_RS14245 or WQ5_RS17680 or WQ5_RS12480) and (WQ5_RS12485 or WQ5_RS14250) and unknown gene

107. L-methionine S-oxide transport via ABC system
   ATP [cytosol] + H2O [cytosol] + L-Methionine Sulfoxide [extracellular space] -> ADP [cytosol] + H+ [cytosol] + L-Methionine Sulfoxide [cytosol] + phosphate [cytosol]
   Genes: (WQ5_RS17680 or WQ5_RS14245 or WQ5_RS12480) and (WQ5_RS12485 or WQ5_RS14250) and unknown gene

108. L-methionine R-oxide transport via ABC system
   ATP [cytosol] + H2O [cytosol] + L-methionine-R-sulfoxide [extracellular space] -> ADP [cytosol] + H+ [cytosol] + L-methionine-R-sulfoxide [cytosol] + phosphate [cytosol]
   Genes: unknown gene and (WQ5_RS14250 or WQ5_RS12485) and (WQ5_RS14245 or WQ5_RS17680 or WQ5_RS12480)

109. L-methionine transport via ABC system
   ATP [cytosol] + H2O [cytosol] + L-methionine [extracellular space] -> ADP [cytosol] + H+ [cytosol] + L-methionine [cytosol] + phosphate [cytosol]
   Genes: 1169314.3.2087_28.peg or 1169314.3.2089_26.peg or 1169314.3.3036_23.peg

110. Menaquinone Secretion/ Uptake (Menaquinone 8)
   Menaquinone 8 [cytosol] <-> Menaquinone 8 [extracellular space]

111. mannitol transport via PEP:Pyr PTS
   D-Mannitol [extracellular space] + Phosphoenolpyruvate [cytosol] -> D-Mannitol 1-phosphate [cytosol] + Pyruvate [cytosol]
   Genes: unknown gene and (WQ5_RS19975 or WQ5_RS19955) and (WQ5_RS19980 or WQ5_RS19965) and WQ5_RS05855 and (WQ5_RS19955 or WQ5_RS19975)

112. manganese transport via ABC system, EC 3.6.3.35
   ATP [cytosol] + H2O [cytosol] + Mn2+ [extracellular space] -> ADP [cytosol] + H+ [cytosol] + Mn2+ [cytosol] + phosphate [cytosol]
   Genes: (WQ5_RS05290 or WQ5_RS12455) and (WQ5_RS12460 or WQ5_RS05295) and (WQ5_RS12450 or WQ5_RS05285) and unknown gene

113. manganese transport in via proton symport
   H+ [extracellular space] + Mn2+ [extracellular space] -> H+ [cytosol] + Mn2+ [cytosol]
   Genes: WQ5_RS07580 or WQ5_RS11625

114. Menaquinone 7 secretion
   Menaquinone 7 [cytosol] -> Menaquinone 7 [extracellular space]

115. Transport of Thf, Extracellular
   5-Methyltetrahydrofolate [cytosol] -> 5-Methyltetrahydrofolate [extracellular space]

116. Nicotinic acid transport in via ABC transporter
   ATP [cytosol] + H2O [cytosol] + Nicotinate [extracellular space] -> ADP [cytosol] + H+ [cytosol] + Nicotinate [cytosol] + phosphate [cytosol]
   Genes: 1169314.3.931.peg

117. Sodium Proton Antiporter (H:Na Is 1:1)
   H+ [extracellular space] + Sodium [cytosol] <-> H+ [cytosol] + Sodium [extracellular space]
   Genes: (WQ5_RS10090 or WQ5_RS19440) or (unknown gene and (WQ5_RS19440 or WQ5_RS10090))

118. Transport of Ammonium ion, EC 3.2.1.18
   Ammonium [extracellular space] <-> Ammonium [cytosol]

119. NMN permease
   NMN [extracellular space] -> NMN [cytosol]
   Genes: 1169314.3.739_8.peg

120. O2 transport in via diffusion
   O2 [extracellular space] -> O2 [cytosol]

121. Lead (Pb+2) ABC transporter
   ATP [cytosol] + H2O [cytosol] + Lead [cytosol] -> ADP [cytosol] + H+ [cytosol] + Lead [extracellular space] + phosphate [cytosol]
   Genes: WQ5_RS14835 or WQ5_RS09240 or WQ5_RS06080

122. phosphate transport via ABC system, EC 3.6.3.27
   ATP [cytosol] + H2O [cytosol] + phosphate [extracellular space] -> ADP [cytosol] + H+ [cytosol] + 2 phosphate [cytosol]
   Genes: (WQ5_RS10705 or WQ5_RS10965) and WQ5_RS10960 and WQ5_RS10955 and (WQ5_RS10950 or WQ5_RS10945)

123. Transport of Orthophosphate, EC 3.2.1.18
   H+ [extracellular space] + phosphate [extracellular space] <-> H+ [cytosol] + phosphate [cytosol]
   Genes: WQ5_RS13995

124. Pantothenate transport via ECF transporter
   ATP [cytosol] + H2O [cytosol] + (R)-Pantothenate [extracellular space] -> ADP [cytosol] + H+ [cytosol] + phosphate [cytosol] + (R)-Pantothenate [cytosol]

125. Diphosphate export via proton symport
   H+ [cytosol] + Diphosphate [cytosol] -> H+ [extracellular space] + Diphosphate [extracellular space]
   Genes: WQ5_RS13995

126. L-proline transport via ABC system
   ATP [cytosol] + H2O [cytosol] + L-proline [extracellular space] -> ADP [cytosol] + H+ [cytosol] + phosphate [cytosol] + L-proline [cytosol]
   Genes: WQ5_RS05675 or WQ5_RS05680

127. Putrescine-ABC transport, EC 3.6.3.31
   ATP [cytosol] + H2O [cytosol] + Putrescine [extracellular space] -> ADP [cytosol] + H+ [cytosol] + phosphate [cytosol] + Putrescine [cytosol]
   Genes: unknown gene and (WQ5_RS14950 or WQ5_RS08355) and (WQ5_RS08365 or WQ5_RS14945) and (WQ5_RS14955 or WQ5_RS08350) and unknown genes and (WQ5_RS14960 or WQ5_RS08360)

128. Pyridoxamine transport via ECF transporter
   ATP [cytosol] + H2O [cytosol] + Pyridoxamine [extracellular space] -> ADP [cytosol] + H+ [cytosol] + phosphate [cytosol] + Pyridoxamine [cytosol]

129. Pyridoxine transport via ECF transporter
   ATP [cytosol] + H2O [cytosol] + Pyridoxine [extracellular space] -> ADP [cytosol] + H+ [cytosol] + phosphate [cytosol] + Pyridoxine [cytosol]

130. Pyridoxal transport via ECF transporter
   ATP [cytosol] + H2O [cytosol] + Pyridoxal [extracellular space] -> ADP [cytosol] + H+ [cytosol] + phosphate [cytosol] + Pyridoxal [cytosol]

131. Ubiquinone-8 uptake via ABC transporter
   ATP [cytosol] + H2O [cytosol] + Ubiquinone-8 [extracellular space] -> ADP [cytosol] + H+ [cytosol] + phosphate [cytosol] + Ubiquinone-8 [cytosol]

132. beta-glucuronidase reaction product export R406
   R406 [cytosol] -> R406 [extracellular space]

133. R788 (Fostamatinib) transport in via proton symport
   H+ [extracellular space] + R788 (Fostamatinib) [extracellular space] -> H+ [cytosol] + R788 (Fostamatinib) [cytosol]

134. riboflavin transport in via proton symport
   H+ [extracellular space] + Riboflavin [extracellular space] -> H+ [cytosol] + Riboflavin [cytosol]
   Genes: WQ5_RS09930

135. Postulated Transport Reaction
   Riboflavin [extracellular space] <-> Riboflavin [cytosol]
   Genes: 1169314.3.1346.peg

136. salicin transport via PEP:Pyr PTS
   Phosphoenolpyruvate [cytosol] + Salicin [extracellular space] -> Pyruvate [cytosol] + Salicin 6-phosphate [cytosol]
   Genes: WQ5_RS05855 and (WQ5_RS10245 or WQ5_RS19320 or WQ5_RS14715) and (WQ5_RS10245 or WQ5_RS19320 or WQ5_RS14715) and (WQ5_RS10245 or WQ5_RS14715 or WQ5_RS19320) and unknown gene

137. D sorbitol transport via PEPPyr PTS
   Phosphoenolpyruvate [cytosol] + D-glucitol [extracellular space] -> Pyruvate [cytosol] + D-Sorbitol 6-phosphate [cytosol]
   Genes: WQ5_RS05855 and WQ5_RS04035 and WQ5_RS04040 and WQ5_RS04030 and unknown gene

138. L-serine reversible transport via proton symport
   H+ [extracellular space] + L-serine [extracellular space] <-> H+ [cytosol] + L-serine [cytosol]

139. sulfate transport in via proton symport
   H+ [extracellular space] + sulfate [extracellular space] <-> H+ [cytosol] + sulfate [cytosol]
   Genes: WQ5_RS06840 or WQ5_RS16570

140. spermidine transport via ABC system, EC 3.6.3.31
   ATP [cytosol] + H2O [cytosol] + Spermidine [extracellular space] -> ADP [cytosol] + H+ [cytosol] + phosphate [cytosol] + Spermidine [cytosol]
   Genes: (WQ5_RS14955 or WQ5_RS08350) and unknown gene and (WQ5_RS08365 or WQ5_RS14945) and (WQ5_RS08355 or WQ5_RS14950) and unknown genes and (WQ5_RS08360 or WQ5_RS14960)

141. succinate transport via proton symport
   H+ [extracellular space] + Succinate [extracellular space] <-> H+ [cytosol] + Succinate [cytosol]

142. sucrose transport via PEP:Pyr PTS, EC 2.7.1.69
   Phosphoenolpyruvate [cytosol] + Sucrose [extracellular space] -> Pyruvate [cytosol] + Sucrose 6-phosphate [cytosol]
   Genes: (WQ5_RS10215 or WQ5_RS13960 or WQ5_RS18275 or WQ5_RS20470) and (WQ5_RS18275 or WQ5_RS20470 or WQ5_RS10215 or WQ5_RS13960) and WQ5_RS05855 and unknown gene

143. Tetrahydrofolate secretion
   5,6,7,8-Tetrahydrofolate [cytosol] -> 5,6,7,8-Tetrahydrofolate [extracellular space]

144. thiamine transport via ABC system
   ATP [cytosol] + H2O [cytosol] + Thiamin [extracellular space] -> ADP [cytosol] + H+ [cytosol] + phosphate [cytosol] + Thiamin [cytosol]
   Genes: 1169314.3.2860.peg

145. Thiamine Transport in via Proton Antiport
   H+ [cytosol] + Thiamin [extracellular space] <-> H+ [extracellular space] + Thiamin [cytosol]
   Genes: WQ5_RS18035

146. L-threonine reversible transport via proton symport
   H+ [extracellular space] + L-threonine [extracellular space] <-> H+ [cytosol] + L-threonine [cytosol]

147. Trimethylamine N-oxide transport via proton symport, reversible
   H+ [extracellular space] + Trimethylamine N-oxide [extracellular space] <-> H+ [cytosol] + Trimethylamine N-oxide [cytosol]

148. Trimethylamine transport via proton symport, reversible
   H+ [extracellular space] + trimethylamine [extracellular space] <-> H+ [cytosol] + trimethylamine [cytosol]

149. trehalose transport via PEP:Pyr PTS, EC 2.7.1.69
   Phosphoenolpyruvate [cytosol] + Trehalose [extracellular space] -> Pyruvate [cytosol] + alpha,alpha-Trehalose 6-phosphate [cytosol]
   Genes: unknown gene and WQ5_RS13150 and WQ5_RS05855 and WQ5_RS13150

150. L-tryptophan reversible transport via proton symport
   H+ [extracellular space] + L-tryptophan [extracellular space] <-> H+ [cytosol] + L-tryptophan [cytosol]

151. Tyramine transport in via proton symport reversible
   H+ [extracellular space] + Tyramine [extracellular space] <-> H+ [cytosol] + Tyramine [cytosol]

152. L-tyrosine reversible transport via proton symport
   H+ [extracellular space] + L-tyrosine [extracellular space] <-> H+ [cytosol] + L-tyrosine [cytosol]
   Genes: 1169314.3.638.peg

153. uracil transport in via proton symport
   H+ [extracellular space] + uracil [extracellular space] -> H+ [cytosol] + uracil [cytosol]
   Genes: WQ5_RS18035 or WQ5_RS10780

154. L-valine reversible transport via proton symport
   H+ [extracellular space] + L-valine [extracellular space] <-> H+ [cytosol] + L-valine [cytosol]
   Genes: WQ5_RS19090

155. xanthine transport in via proton symport
   H+ [extracellular space] + Xanthine [extracellular space] -> H+ [cytosol] + Xanthine [cytosol]
   Genes: 1169314.3.2236.peg

156. zinc transport via ABC system, EC 3.6.3.5
   ATP [cytosol] + H2O [cytosol] + Zinc [extracellular space] -> ADP [cytosol] + H+ [cytosol] + phosphate [cytosol] + Zinc [cytosol]
   Genes: WQ5_RS04440 and WQ5_RS04435 and WQ5_RS04445

157. Major Facilitator (Mfs) Tcdb:2.A.18.6.3
   L-glutamate [extracellular space] + Sodium [extracellular space] -> L-glutamate [cytosol] + Sodium [cytosol]
   Genes: WQ5_RS19865

158. Major Facilitator(MFS) TCDB:2.A.1.14.6
   Chloride [extracellular space] <-> Chloride [cytosol]
   Genes: WQ5_RS16585

159. 7-Aminoclonazepam transport, reversible, hypothetical reaction
   7-Aminoclonazepam [extracellular space] <-> 7-Aminoclonazepam [cytosol]

160. 7-Amino Nitrozepam transport, reversible, hypothetical reaction
   7-Amino Nitrozepam [extracellular space] <-> 7-Amino Nitrozepam [cytosol]

161. Chloramphenicol transport, reversible, hypothetical reaction
   Chloramphenicol [extracellular space] <-> Chloramphenicol [cytosol]

162. Clonazepam transport, reversible, hypothetical reaction
   Clonazepam [extracellular space] <-> Clonazepam [cytosol]

163. Nitrosochloramphenicol transport, reversible, hypothetical reaction
   Nitrosochloramphenicol [extracellular space] <-> Nitrosochloramphenicol [cytosol]

164. Nitrazepam transport, reversible, hypothetical reaction
   Nitrazepam, Benzalin, Neozepam [extracellular space] <-> Nitrazepam, Benzalin, Neozepam [cytosol]

165. Copper transport via ABC system, EC 3.6.3.4
   ATP [cytosol] + Cu2+ [extracellular space] + H2O [cytosol] -> ADP [cytosol] + Cu2+ [cytosol] + H+ [cytosol] + phosphate [cytosol]
   Genes: WQ5_RS09240 or WQ5_RS14835 or WQ5_RS06080 or WQ5_RS19450

166. Copper export via ATPase, EC 3.6.3, 3.6.3.4
   ATP [cytosol] + Cu2+ [cytosol] + H2O [cytosol] -> ADP [cytosol] + Cu2+ [extracellular space] + H+ [cytosol] + phosphate [cytosol]
   Genes: WQ5_RS06080 or WQ5_RS19450 or WQ5_RS09240 or WQ5_RS14835

167. potassium transport via uniport reversible (facilitated diffusion)
   potassium [extracellular space] <-> potassium [cytosol]

168. potassium proton antiporter irreversible
   H+ [extracellular space] + potassium [cytosol] -> H+ [cytosol] + potassium [extracellular space]
   Genes: WQ5_RS19435 or WQ5_RS16220

169. ammonium transport out via K+ antiport
   potassium [cytosol] + Ammonium [extracellular space] -> potassium [extracellular space] + Ammonium [cytosol]
   Genes: WQ5_RS05085

170. magnesium transport via ABC system, EC 3.6.3.2
   ATP [cytosol] + H2O [cytosol] + magnesium [extracellular space] -> ADP [cytosol] + H+ [cytosol] + magnesium [cytosol] + phosphate [cytosol]

171. magnesium transport in/out via permease (no H+)
   magnesium [cytosol] <-> magnesium [extracellular space]
   Genes: WQ5_RS07155

172. D-ribose transport out via ABC system
   ATP [cytosol] + H2O [cytosol] + D-ribose [cytosol] -> ADP [cytosol] + H+ [cytosol] + phosphate [cytosol] + D-ribose [extracellular space]
   Genes: WQ5_RS16365 and unknown genes

173. D-ribose transport via ABC system, EC 3.6.3.17
   ATP [cytosol] + H2O [cytosol] + D-ribose [extracellular space] -> ADP [cytosol] + H+ [cytosol] + phosphate [cytosol] + D-ribose [cytosol]
   Genes: unknown genes and WQ5_RS16365 and unknown gene) or WQ5_RS16360